# De Novo Triacylglycerol Biosynthesis TG(a-21:0/12:0/13:0) (SMP0103056, PW104096)

Organism: Mus musculus
Category: Metabolic
Propagated by homology from PW038800

## Description
A triglyceride (TG, triacylglycerol, TAG, or triacylglyceride) is an ester derived from glycerol and three fatty acids. Triglycerides are the main constituents of body fat in humans and other animals, as well as vegetable fat. They are also present in the blood to enable the bidirectional transference of adipose fat and blood glucose from the liver, and are a major component of human skin oils (Wikipedia). De novo biosynthesis of triglycerides is also known as the phosphatidic acid pathway, and it is mainly associated with the liver and adipose tissue. All membrane-localized enzymes are coloured dark green in the image. First, dihydroxyacetone phosphate (or glycerone phosphate) from glycolysis is used by the cytosolic enzyme glycerol-3-phosphate dehydrogenase [NAD(+)] to synthesize sn-glycerol 3-phosphate. Second, the mitochondrial outer membrane enzyme glycerol-3-phosphate acyltransferase esterifies an acyl-group to the sn-1 position of sn-glycerol 3-phosphate to form 1-acyl-sn-glycerol 3-phosphate (lysophosphatidic acid or LPA). The next three steps are localized to the endoplasmic reticulum membrane. The enzyme 1-acyl-sn-glycerol-3-phosphate acyltransferase converts LPA into phosphatidic acid (1,2-diacyl-sn-glycerol 3-phosphate) by esterifying an acyl-group to the sn-2 position of the glycerol backbone. Next, magnesium-dependent phosphatidate phosphatase catalyzes the conversion of phosphatidic acid into diacylglycerol. Last, the enzyme diacylglycerol O-acyltransferase synthesizes triacylglycerol from diacylglycerol and a fatty acyl-CoA.

## Reactions and transport
1. NADH + Dihydroxyacetone phosphate + Hydrogen Ion => NAD + Glycerol 3-phosphate; catalysed by Glycerol-3-phosphate dehydrogenase [NAD(+)], cytoplasmic (Gpd1)
2. Anteisoheneicosanoyl-CoA + Glycerol 3-phosphate => Coenzyme A + LPA(a-21:0/0:0); catalysed by Glycerol-3-phosphate acyltransferase 1, mitochondrial (Gpam)
3. Transport: LPA(a-21:0/0:0) [Mitochondrial Outer Membrane] => LPA(a-21:0/0:0) [Endoplasmic Reticulum Membrane]
4. Lauroyl-CoA + LPA(a-21:0/0:0) => Coenzyme A + PA(a-21:0/12:0); catalysed by 1-acyl-sn-glycerol-3-phosphate acyltransferase beta (Agpat2)
5. PA(a-21:0/12:0) + Water => DG(a-21:0/12:0/0:0) + Phosphate; catalysed by Phosphatidate phosphatase LPIN1 (Lpin1)
6. DG(a-21:0/12:0/0:0) + Tridecanoyl-CoA => Coenzyme A + TG(a-21:0/12:0/13:0); catalysed by Diacylglycerol O-acyltransferase 1 (Dgat1)

## Linked pathways
Glycolysis via Dihydroxyacetone phosphate

## Proteins
Diacylglycerol O-acyltransferase 1 (Dgat1, Q9Z2A7); Glycerol-3-phosphate acyltransferase 1, mitochondrial (Gpam, Q61586); Phosphatidate phosphatase LPIN1 (Lpin1, Q91ZP3); 1-acyl-sn-glycerol-3-phosphate acyltransferase beta (Agpat2, Q8K3K7); Glycerol-3-phosphate dehydrogenase [NAD(+)], cytoplasmic (Gpd1, P13707)

## Metabolites
Anteisoheneicosanoyl-CoA; Coenzyme A; DG(a-21:0/12:0/0:0); Dihydroxyacetone phosphate; Glycerol 3-phosphate; Hydrogen Ion; LPA(a-21:0/0:0); Lauroyl-CoA; NAD; NADH; PA(a-21:0/12:0); Phosphate; TG(a-21:0/12:0/13:0); Tridecanoyl-CoA; Water

## References
PMID 8944226